Ascorbate and aldarate metabolism in Escherichia coli PA5
Subsystem of AGORA2 Escherichia coli PA5, a genome-scale metabolic model of Escherichia coli PA5, version 2.01. It holds 6 reactions and 4 genes.

reaction | equation | compartment | EC | gene rule | PMID
L-ascorbate 6-phosphate lactonase | L-ascorbate-6-phosphate + H2O => 3-keto-L-gulonate-6-phosphate + H+ | cytosol | 3.1.1.- | ECPA5_RS01090 | -
galactarate dehydratase | D-Galactarate => 5-Dehydro-4-deoxy-D-glucarate + H2O | cytosol | 4.2.1.42 | ECPA5_RS06510 | -
5-dehydro-4-deoxyglucarate aldolase | 5-Dehydro-4-deoxy-D-glucarate => 2-Hydroxy-3-oxopropanoate + Pyruvate | cytosol | 4.1.2.20 | ECPA5_RS06520 | -
2-dehydro-3-deoxyglucarate aldolase (EC 4.1.2.20) | 2-Hydroxy-3-oxopropanoate + Pyruvate <=> 2-Dehydro-3-deoxy-D-glucarate | cytosol | 4.1.2.20 | ECPA5_RS06520 | -
glucarate dehydratase | D-glucarate(2-) => 5-Dehydro-4-deoxy-D-glucarate + H2O | cytosol | 4.2.1.40 | ECPA5_RS08210 | -
D-glucarate hydro-lyase | D-glucarate(2-) => 2-Dehydro-3-deoxy-D-glucarate + H2O | cytosol | 4.2.1.40 | ECPA5_RS08210 | -